One subsystem of 1338.85 (emmamglass/PATHGENN), a genome-scale metabolic model of Streptococcus intermedius: 6 reactions and 4 genes.
The model file names no subsystems; reactions are grouped by the subsystem or pathway that their identifiers have in BiGG, VMH, KEGG or MetaCyc, so a group may be only a fragment of its pathway.
Gene identifiers with a prefix, such as sie:SCIM_1472, appear to be sequence matches in KEGG and can belong to other species.

- Dihydropteroate + ATP + L-Glutamate → ADP + Phosphate + H+ + Dihydrofolate in the cytosol. 7,8-dihydrofolate synthetase (EC 6.3.2.12, 6.3.2.17), encoded by sie:SCIM_1472 or siu:SII_1764.
- H2O + GTP → Formamidopyrimidine nucleoside triphosphate + H+ in the cytosol. Gtp 8,9-Hydrolase (EC 3.5.4.16), encoded by fnf:BSQ88_09570.
- H2O + Formamidopyrimidine nucleoside triphosphate ⇌ 2,5-Diaminopyrimidine nucleoside triphosphate + Formate + H+ in the cytosol. Formamidopyrimidine Nucleoside Triphosphate Amidohydrolase (EC 3.5.4.16), encoded by fnf:BSQ88_09570.
- 2,5-Diaminopyrimidine nucleoside triphosphate ⇌ 2,5-Diamino-6-(5'-triphosphoryl-3',4'-trihydroxy-2'-oxopentyl)- amino-4-oxopyrimidine in the cytosol. 2,5-Diaminopyrimidine Nucleoside Triphosphate Mutase (EC 3.5.4.16), encoded by fnf:BSQ88_09570.
- 2,5-Diamino-6-(5'-triphosphoryl-3',4'-trihydroxy-2'-oxopentyl)- amino-4-oxopyrimidine → H2O + 7,8-Dihydroneopterin 3'-triphosphate in the cytosol. 2-Amino-4-Hydroxy-6-(Erythro-1,2,3-Trihydroxypropyl) Dihydropteridine Triphosphate Hydrolase (EC 3.5.4.16), encoded by fnf:BSQ88_09570.
- 7,8-Dihydroneopterin 3'-triphosphate + H2O → Dihydroneopterin phosphate + PPi + H+ in the cytosol. Dihydroneopterin triphosphate pyrophosphatase (EC 3.6.1.-, 3.6.1.67), encoded by sib:SIR_0540.

Subsystem: Folate biosynthesis